1162717.3 (emmamglass/ProbioticsAndWomensHealth): Chlorocyclohexane and chlorobenzene degradation
Organism: Pseudostreptobacillus hongkongensis
6 reactions and 2 genes.
The model file names no subsystems; reactions are grouped by the subsystem or pathway that their identifiers have in BiGG, VMH, KEGG or MetaCyc, so a group may be only a fragment of its pathway.
Gene identifiers with a prefix, such as got:AXE85_07275, appear to be sequence matches in KEGG and can belong to other species.

- Chloroacetic acid + H2O <=> Cl- + Glycolate + H+ in the cytosol. Chloroacetic acid halidohydrolase (EC 3.8.1.2, 3.8.1.3), encoded by got:AXE85_07275.
- trans-4-Carboxymethylenebut-2-en-4-olide + H2O <=> Maleylacetate + H+ in the cytosol. 4-carboxymethylenebut-2-en-4-olide lactonohydrolase (EC 3.1.1.45), encoded by llu:AKJ09_01258.
- 4-Carboxymethylenebut-2-en-4-olide + H2O <=> H+ + Maleylacetate in the cytosol. 4-Carboxymethylenebut-2-en-4-olide lactonohydrolase (EC 3.1.1.45), encoded by llu:AKJ09_01258.
- 2,5-Dichloro-carboxymethylenebut-2-en-4-olide + H2O => 2,5-Dichloro-4-oxohex-2-enedioate + H+ in the cytosol. 4-carboxymethylenebut-2-en-4-olide lactonohydrolase (EC 3.1.1.45), encoded by llu:AKJ09_01258.
- 2,3,5-Trichlorodienelactone + H2O => 2,3,5-Trichloromaleylacetate + H+ in the cytosol. 2,3,5-trichlorodienelactone lactonohydrolase (EC 3.1.1.45), encoded by llu:AKJ09_01258.
- Protoanemonin + H2O <=> cis-Acetylacrylate + H+ in the cytosol. Protoanemonin lactonohydrolase (EC 3.1.1.45), encoded by llu:AKJ09_01258.